AGORA2 Salmonella enterica subsp enterica serovar Enteritidis str 58 6482: Glycolysis/gluconeogenesis
Organism: Salmonella enterica subsp enterica serovar Enteritidis str 58 6482
35 reactions and 35 genes.

- H2O + Salicin 6-phosphate => 2-(Hydroxymethyl)phenol + D-Glucose 6-phosphate in the cytosol. 6-phospho-beta-glucosidase (EC 3.2.1.86), encoded by SEEE6482_RS36460.
- D-Glucose 6-phosphate <=> beta-D-glucose 6-phosphate in the cytosol. alpha-D-Glucose 6-phosphate ketol-isomerase (EC 5.3.1.9), encoded by SEEE6482_RS27760.
- beta-D-glucose 6-phosphate <=> D-Fructose 6-phosphate in the cytosol. beta-D-Glucose 6-phosphate ketol-isomerase (EC 5.3.1.9), encoded by SEEE6482_RS27760.
- ATP + D-Fructose 6-phosphate => ADP + D-Fructose 1,6-bisphosphate + H+ in the cytosol. Phosphofructokinase (EC 2.7.1.11), encoded by 1116476.3.1268_23.peg or 1116476.3.1902_22.peg.
- D-Fructose 1,6-bisphosphate <=> Dihydroxyacetone phosphate + Glyceraldehyde 3-phosphate in the cytosol. Fructose-Bisphosphate Aldolase (EC 4.1.2.13), encoded by 1116476.3.2611_5.peg or 1116476.3.3111_4.peg.
- Dihydroxyacetone phosphate <=> Glyceraldehyde 3-phosphate in the cytosol. Triose-Phosphate Isomerase (EC 5.3.1.1), encoded by 1116476.3.1923_45.peg.
- Glyceraldehyde 3-phosphate + NAD+ + phosphate <=> 3-Phospho-D-glyceroyl phosphate + H+ + NADH in the cytosol. Glyceraldehyde-3-Phosphate Dehydrogenase (EC 1.2.1.12, 1.2.1.59), no gene assigned.
- 3-Phospho-D-glyceroyl phosphate + H2O => 3-Phospho-D-glycerate + H+ + phosphate in the cytosol. Acylphosphatase (EC 3.6.1.7), encoded by SEEE6482_RS24770.
- 3-Phospho-D-glycerate + ATP <=> 3-Phospho-D-glyceroyl phosphate + ADP in the cytosol. Phosphoglycerate Kinase (EC 2.7.2.3), encoded by 1116476.3.2612_30.peg.
- Glyceraldehyde 3-phosphate + NADP+ + phosphate <=> 3-Phospho-D-glyceroyl phosphate + H+ + NADPH in the cytosol. D-Glyceraldehyde-3-phosphate:NADP+ oxidoreductase(phosphorylating) (EC 1.2.1.13, 1.2.1.59), encoded by 1116476.3.3436_12.peg.
- D-Glycerate 2-phosphate <=> 3-Phospho-D-glycerate in the cytosol. Phosphoglycerate Mutase (EC 5.4.2.1, 5.4.2.11, 5.4.2.12), encoded by 1116476.3.1718_34.peg or 1116476.3.3504_33.peg or 1116476.3.4265_33.peg.
- D-Fructose 1,6-bisphosphate + H2O => D-Fructose 6-phosphate + phosphate in the cytosol. Fructose-Bisphosphatase (EC 3.1.3.11), encoded by 1116476.3.1927_10.peg or 1116476.3.3967_8.peg.
- D-Glucose 6-phosphate <=> D-Fructose 6-phosphate in the cytosol. Glucose-6-Phosphate Isomerase (EC 5.3.1.9), encoded by 1116476.3.682_27.peg.
- D-Glucose 1-phosphate <=> D-Glucose 6-phosphate in the cytosol. Phosphoglucomutase (EC 5.4.2.2, 5.4.2.5, 5.4.2.8), encoded by SEEE6482_RS43075.
- H2O + Salicin 6-phosphate => 2-(Hydroxymethyl)phenol + beta-D-glucose 6-phosphate in the cytosol. Salicin 6 phosphate glucohydrolase (EC 3.2.1.86), encoded by SEEE6482_RS36460.
- Arbutin 6-phosphate + H2O => D-Glucose 6-phosphate + Hydroquinone in the cytosol. Arbutin 6-phosphate glucohydrolase (EC 3.2.1.86), encoded by SEEE6482_RS36460.
- Arbutin 6-phosphate + H2O => beta-D-glucose 6-phosphate + Hydroquinone in the cytosol. Arbutin 6-phosphate glucohydrolase (EC 3.2.1.86), encoded by SEEE6482_RS36460.
- Ethanol + NAD+ <=> Acetaldehyde + H+ + NADH in the cytosol. alcohol dehydrogenase (ethanol) (EC 1.1.1.1, 1.1.1.71), encoded by SEEE6482_RS41750 or SEEE6482_RS40825 or SEEE6482_RS42780.
- Acetaldehyde + H2O + NAD+ => Acetate + 2 H+ + NADH in the cytosol. Aldehyde Dehydrogenase (Acetaldehyde, NAD) (EC 1.2.1.3, 1.2.1.5), encoded by SEEE6482_RS36835.
- Acetate + ATP + CoA => Acetyl-CoA + AMP + Diphosphate in the cytosol. Acetyl Coenzyme A Synthetase (EC 6.2.1.1), encoded by SEEE6482_RS27505.
- S-Acetyldihydrolipoamide + CoA <=> Acetyl-CoA + dihydrolipoamide in the cytosol. pyruvate dehydrogenase (dihydrolipoamide) reversible (EC 2.3.1.12), encoded by SEEE6482_RS34415.
- dihydrolipoamide + NAD+ => H+ + lipoamide + NADH in the cytosol. pyruvate dehydrogenase (dihydrolipoamide dehydrogenase) (EC 1.8.1.4), encoded by SEEE6482_RS44630.
- D-Glyceraldehyde + H2O + NAD+ => D-glycerate + 2 H+ + NADH in the cytosol. aldehyde dehydrogenase D glyceraldehyde NAD, encoded by SEEE6482_RS36835.
- 6-Phospho-beta-D-glucosyl-(1,4)-D-glucose + H2O => D-Glucose 6-phosphate + D-glucose in the cytosol. 6-phospho-beta-glucosidase (EC 3.2.1.86), encoded by SEEE6482_RS36460.
- beta D-glucose <=> D-glucose in the cytosol. aldose 1-epimerase (glucose), reversible (EC 5.1.3.3), encoded by SEEE6482_RS43830.
- ATP + D-glucose => ADP + D-Glucose 6-phosphate + H+ in the cytosol. Hexokinase (D-Glucose:ATP) (EC 2.7.1.1, 2.7.1.2), encoded by SEEE6482_RS26760.
- D-Glycerate 2-phosphate <=> H2O + Phosphoenolpyruvate in the cytosol. Enolase (EC 4.2.1.11), encoded by 1116476.3.2478_3.peg.
- ADP + H+ + Phosphoenolpyruvate => ATP + Pyruvate in the cytosol. Pyruvate Kinase (EC 2.7.1.40), encoded by 1116476.3.1215_36.peg or 1116476.3.967_36.peg.
- L-lactate + NAD+ <=> H+ + NADH + Pyruvate in the cytosol. L-Lactate Dehydrogenase (EC 1.1.1.27), encoded by SEEE6482_RS32415.
- ATP + H2O + Pyruvate => AMP + 2 H+ + Phosphoenolpyruvate + phosphate in the cytosol. phosphoenolpyruvate synthase (EC 2.7.9.2), encoded by SEEE6482_RS30365.
- ATP + D-Fructose 1-phosphate => ADP + D-Fructose 1,6-bisphosphate + H+ in the cytosol. fructose-1-phosphate kinase (EC 2.7.1.56), encoded by unknown gene and SEEE6482_RS38375.
- D-Glucose 1-phosphate + H2O => D-glucose + phosphate in the cytosol. Glucose-1-phosphatase, irreversible, encoded by SEEE6482_RS24610.
- ATP + D-Glucose 1-phosphate + H+ => ADP alpha-D-glucoside(2-) + Diphosphate in the cytosol. glucose-1-phosphate adenylyltransferase (EC 2.7.7.27), encoded by SEEE6482_RS31640 and unknown gene.
- ATP + beta D-glucose => ADP + beta-D-glucose 6-phosphate + H+ in the cytosol. ATPD-glucose 6-phosphotransferase (EC 2.7.1.1), encoded by SEEE6482_RS26760.
- ATP + D-Tagatose 6-phosphate => ADP + H+ + D-Tagatose 1,6-biphosphate in the cytosol. Phosphofructokinase (EC 2.7.1.11), encoded by (SEEE6482_RS38375 and unknown gene) or SEEE6482_RS33300.